AGORA2 Enterococcus faecalis B16457: Heme synthesis
Organism: Enterococcus faecalis B16457
7 reactions and 2 genes.

reaction | equation | compartment | EC | gene rule | PMID
FCLTc: Ferrochelatase, Cytosol | Fe2+ + Protoporphyrin => 2 proton + Protoheme | cytosol | - | Q95_RS09170 | -
G1SAT: glutamate-1-semialdehyde aminotransferase | L-Glutamate 1-semialdehyde <=> 5-Amino-4-oxopentanoate | cytosol | 5.4.3.8 | - | -
PPBNGS: Porphobilinogen Synthase | 2 5-Amino-4-oxopentanoate => 2 Water + proton + Porphobilinogen | cytosol | 4.2.1.24 | - | -
HMBS: Hydroxymethylbilane Synthase | Water + 4 Porphobilinogen => Hydroxymethylbilane + 4 Ammonium | cytosol | 2.5.1.61, 4.3.1.8 | - | -
UPP3S: Uroporphyrinogen-Iii Synthase | Hydroxymethylbilane => Water + Uroporphyrinogen III | cytosol | 4.2.1.75 | - | -
UPPDC1: Uroporphyrinogen Decarboxylase (Uroporphyrinogen Iii) | 4 proton + Uroporphyrinogen III => 4 Carbon dioxide + Coproporphyrinogen III | cytosol | 4.1.1.37 | - | -
CPPPGO: Coproporphyrinogen Oxidase (O2 Required) | Coproporphyrinogen III + 2 proton + O2 => 2 Carbon dioxide + 2 Water + Protoporphyrinogen IX | cytosol | 1.3.3.3 | Q95_RS12250 | -